Roseibacterium-elongatum (paromita98/RECONSTRUCTION-OF-GENOME-SCALE-METABOLIC-MODEL): L-lysine biosynthesis I
Organism: Roseicyclus elongatus
10 reactions and 8 genes.

1. ATP:L-aspartate 4-phosphotransferase (rxn00337_c0), EC 2.7.2.4
   ATP + L-Aspartate ⇌ ADP + 4-Phospho-L-aspartate  (cytosol)
   Genes: NZ_CP004372_1_100145_101353
   KEGG R00480; MetaNetX MNXR96085

2. L-Aspartate-4-semialdehyde:NADP+ oxidoreductase (phosphorylating) (rxn01643_c0), EC 1.2.1.11
   Phosphate + NADP + L-Aspartate4-semialdehyde ⇌ H+ + NADPH + 4-Phospho-L-aspartate  (cytosol)
   Genes: NZ_CP004372_1_1212435_1211443
   KEGG R02291; MetaNetX MNXR96039

3. L-Aspartate-4-semialdehyde hydro-lyase (adding pyruvate and cyclizing) (rxn01644_c0), EC 4.3.3.7, 4.2.1.52
   Pyruvate + L-Aspartate4-semialdehyde → H2O + H+ + (2S,4S)-4-Hydroxy-2,3,4,5-tetrahydrodipicolinate  (cytosol)
   Genes: NZ_CP004372_1_1242511_1243380

4. 2,3,4,5-Tetrahydrodipicolinate:NAD+ oxidoreductase (rxn02928_c0), EC 1.17.1.8, 1.3.1.26
   H+ + NADH + (2S,4S)-4-Hydroxy-2,3,4,5-tetrahydrodipicolinate → H2O + NAD + tetrahydrodipicolinate  (cytosol)
   Genes: NZ_CP004372_1_791250_792041

5. Succinyl-CoA:2,3,4,5-tetrahydropyridine-2,6-dicarboxylate N-succinyltransferase (rxn03031_c0), EC 2.3.1.117
   H2O + Succinyl-CoA + tetrahydrodipicolinate → CoA + N-Succinyl-L-2-amino-6-oxopimelate  (cytosol)
   Genes: NZ_CP004372_1_888789_889613
   KEGG R04365; MetaNetX MNXR104806

6. N-Succinyl-L-2,6-diaminoheptanedioate:2-oxoglutarate amino-transferase (rxn03087_c0), EC 2.6.1.17
   2-Oxoglutarate + N-Succinyl-L-2,6-diaminopimelate ⇌ L-Glutamate + N-Succinyl-L-2-amino-6-oxopimelate  (cytosol)
   Genes: NZ_CP004372_1_1843550_1842387
   KEGG R04475; MetaNetX MNXR104301

7. 2,3,4,5-Tetrahydrodipicolinate:NADP+ oxidoreductase (rxn02929_c0), EC 1.17.1.8, 1.3.1.26
   H+ + NADPH + (2S,4S)-4-Hydroxy-2,3,4,5-tetrahydrodipicolinate → H2O + NADP + tetrahydrodipicolinate  (cytosol)
   Genes: NZ_CP004372_1_791250_792041

8. N-Succinyl-LL-2,6-diaminoheptanedioate amidohydrolase (rxn01973_c0), EC 3.5.1.18
   H2O + N-Succinyl-L-2,6-diaminopimelate → Succinate + LL-2,6-Diaminopimelate  (cytosol)
   Genes: NZ_CP004372_1_893915_895054
   KEGG R02734; MetaNetX MNXR104300

9. LL-2,6-Diaminoheptanedioate 2-epimerase (rxn01974_c0), EC 5.1.1.7
   LL-2,6-Diaminopimelate ⇌ meso-2,6-Diaminopimelate  (cytosol)
   KEGG R02735; MetaNetX MNXR97143

10. meso-2,6-diaminoheptanedioate carboxy-lyase (L-lysine-forming) (rxn00313_c0), EC 4.1.1.20
   H+ + meso-2,6-Diaminopimelate → CO2 + L-Lysine  (cytosol)
   Genes: NZ_CP004372_1_1449082_1447826
   KEGG R00451; MetaNetX MNXR97141